Organism: Homo sapiens
Category: Metabolic

Summary
A triglyceride (TG, triacylglycerol, TAG, or triacylglyceride) is an ester derived from glycerol and three fatty acids. Triglycerides are the main constituents of body fat in humans and other animals, as well as vegetable fat. They are also present in the blood to enable the bidirectional transference of adipose fat and blood glucose from the liver, and are a major component of human skin oils. (Wikipedia) De novo biosynthesis of triglycerides is also known as the phosphatidic acid pathway, and it is mainly associated with the liver and adipose tissue. All membrane-localized enzymes are coloured dark green in the image. First, dihydroxyacetone phosphate (or glycerone phosphate) from glycolysis is used by the cytosolic enzyme glycerol-3-phosphate dehydrogenase [NAD(+)] to synthesize sn-glycerol 3-phosphate. Second, the mitochondrial outer membrane enzyme glycerol-3-phosphate acyltransferase esterifies an acyl-group to the sn-1 position of sn-glycerol 3-phosphate to form 1-acyl-sn-glycerol 3-phosphate (lysophosphatidic acid or LPA). The next three steps are localized to the endoplasmic reticulum membrane. The enzyme 1-acyl-sn-glycerol-3-phosphate acyltransferase converts LPA into phosphatidic acid (1,2-diacyl-sn-glycerol 3-phosphate) by esterifying an acyl-group to the sn-2 position of the glycerol backbone. Next, magnesium-dependent phosphatidate phosphatase catalyzes the conversion of phosphatidic acid into diacylglycerol. Last, the enzyme diacylglycerol O-acyltransferase synthesizes triacylglycerol from diacylglycerol and a fatty acyl-CoA.

Reactions and transport
1. NADH + Dihydroxyacetone phosphate + Hydrogen Ion => NAD + Glycerol 3-phosphate; enzyme: Glycerol-3-phosphate dehydrogenase [NAD(+)], cytoplasmic (GPD1)
2. Octanoyl-CoA + Glycerol 3-phosphate => Coenzyme A + LPA(8:0/0:0); enzyme: Glycerol-3-phosphate acyltransferase 1, mitochondrial (GPAM)
3. LPA(8:0/0:0) + Isoeicosanoyl-CoA => Coenzyme A + PA(8:0/i-20:0); enzyme: 1-acyl-sn-glycerol-3-phosphate acyltransferase alpha (AGPAT1)
4. PA(8:0/i-20:0) + Water => DG(8:0/i-20:0/0:0) + Phosphate; enzyme: Phosphatidate phosphatase LPIN1 (LPIN1)
5. DG(8:0/i-20:0/0:0) + Isoheneicosanoyl-CoA => Coenzyme A + TG(8:0/i-20:0/i-21:0); enzyme: Diacylglycerol O-acyltransferase 1 (DGAT1)

Linked pathways
Glycolysis via Dihydroxyacetone phosphate

Proteins
Glycerol-3-phosphate acyltransferase 1, mitochondrial (GPAM, Q9HCL2); Glycerol-3-phosphate dehydrogenase [NAD(+)], cytoplasmic (GPD1, P21695); 1-acyl-sn-glycerol-3-phosphate acyltransferase alpha (AGPAT1, Q99943); Diacylglycerol O-acyltransferase 1 (DGAT1, O75907); Phosphatidate phosphatase LPIN1 (LPIN1, Q14693)

Metabolites
Coenzyme A; DG(8:0/i-20:0/0:0); Dihydroxyacetone phosphate; Glycerol 3-phosphate; Hydrogen Ion; Isoeicosanoyl-CoA; Isoheneicosanoyl-CoA; LPA(8:0/0:0); NAD; NADH; Octanoyl-CoA; PA(8:0/i-20:0); Phosphate; TG(8:0/i-20:0/i-21:0); Water

References
PMID 18238778, PMID 21873652, PMID 16214399, PMID 8944226, PMID 24549054, PMID 7772607, PMID 14702039, PMID 17974005

Pathway: De Novo Triacylglycerol Biosynthesis TG(8:0/i-20:0/i-21:0) (SMP0037775, PW038678)